One subsystem of SRR9205872.asm1 (Gibbons-Lab/2021_microbiome_course_data), a genome-scale metabolic model of an organism or community that the file does not name: 8 reactions and 4 genes.
The model file names no subsystems; reactions are grouped by the subsystem or pathway that their identifiers have in BiGG, VMH, KEGG or MetaCyc, so a group may be only a fragment of its pathway.

1. Acetate CoA ligase AMP-forming
   Acetate + ATP => Acetyl adenylate + Diphosphate  (cytosol)
   Genes: k141_2216_29

2. Acetyl adenylate CoA ligase AMP-forming
   Acetyl adenylate + CoA <=> Acetyl-CoA + AMP  (cytosol)
   Genes: k141_2216_29

3. Alpha-D-Glucose 1-epimerase
   D-Glucose <=> Beta-D-Glucose  (cytosol)

4. ATP D-glucose 6-phosphotransferase
   ATP + Beta-D-Glucose => ADP + Beta D glucose 6 phosphate + H+  (cytosol)
   Genes: k141_938_12

5. Gluconokinase
   ATP + D-Gluconate => 6-Phospho-D-gluconate + ADP + H+  (cytosol)

6. Aldose 1-epimerase, EC 5.1.3.3
   Alpha D-glucose <=> D-Glucose  (cytosol)
   Genes: k141_281_3

7. Hexokinase (D-glucose:ATP)
   ATP + D-Glucose => ADP + D-Glucose 6-phosphate + H+  (cytosol)
   Genes: k141_938_12

8. Myo-inositol 3-phosphatase
   H2O + 1D-myo-Inositol 3-phosphate => Myo-Inositol + Phosphate  (cytosol)
   Genes: k141_343_68

Subsystem: Carbohydrate Metabolism